Glycolysis / Gluconeogenesis in Listeria monocytogenes serotype 4a (strain HCC23)
Subsystem of Path2Models BMID000000141472, a genome-scale metabolic model of Listeria monocytogenes serotype 4a (strain HCC23). It holds 42 reactions and 90 genes.
The model assigns no subsystems; reactions are grouped by the KEGG pathway of their KEGG reaction, so a group may be only a fragment of its pathway. Arrows are two-way because the pipeline did not curate directions.

1. D-fructose-1,6-bisphosphate D-glyceraldehyde-3-phosphate-lyase (glycerone-phosphate-forming) (MNXR2184_i), EC 4.1.2.13
   D-fructofuranose 1,6-bisphosphate(4-) ⇌ D-glyceraldehyde 3-phosphate + glycerone phosphate  (intracellular)
   Genes: LMHCC_0411 or LMHCC_0412 or LMHCC_2273 or MetaCyc_GIW4_423_MONOMER or MetaCyc_GIW4_39_MONOMER

2. D-glyceraldehyde-3-phosphate:NAD+ oxidoreductase (phosphorylating) (MNXR2549_i), EC 1.2.1.12, 1.2.1.13, 1.2.1.59
   H(+) + NADH(2-) + 3-phosphonato-D-glyceroyl phosphate(4-) ⇌ D-glyceraldehyde 3-phosphate + NAD(+) + phosphate  (intracellular)
   Genes: LMHCC_0141 or MetaCyc_GIW4_138_MONOMER

3. D-glyceraldehyde-3-phosphate aldose-ketose-isomerase (MNXR5115_i), EC 5.3.1.1
   glycerone phosphate ⇌ D-glyceraldehyde 3-phosphate  (intracellular)
   Genes: LMHCC_0143 or LMHCC_2288 or MetaCyc_GIW4_140_MONOMER or MetaCyc_GIW4_2321_MONOMER

4. D-glyceraldehyde-3-phosphate:NADP+ oxidoreductase (phosphorylating) (MNXR2550_i), EC 1.2.1.13, 1.2.1.59
   H(+) + 3-phosphonato-D-glyceroyl phosphate(4-) + NADPH ⇌ NADP(+) + D-glyceraldehyde 3-phosphate + phosphate  (intracellular)
   Genes: LMHCC_0141

5. Ethanol:NADP+ oxidoreductase (MNXR649_i), EC 1.1.1.1, 1.1.1.184, 1.1.1.191, 1.1.1.2, 1.1.1.21, 1.1.1.215, 1.1.1.263, 1.1.1.265, 1.1.1.283, 1.1.1.71, 1.1.1.72, 1.1.1.79, 1.1.1.91
   H(+) + NADPH + acetaldehyde ⇌ ethanol + NADP(+)  (intracellular)
   Genes: LMHCC_0928

6. ethanol:NAD+ oxidoreductase (MNXR648_i), EC 1.1.1.1, 1.1.1.6, 1.1.1.71, 1.1.1.78
   H(+) + NADH(2-) + acetaldehyde ⇌ ethanol + NAD(+)  (intracellular)
   Genes: LMHCC_0928 or MetaCyc_GIW4_2111_MONOMER

7. ethanol:cytochrome c oxidoreductase (MNXR59803_i), EC 1.1.2.8
   2 H(+) + 2 ferrocytochrome c + acetaldehyde ⇌ 2 ferricytochrome c + ethanol  (intracellular)
   Genes: LMHCC_0928

8. ethanol:cytochrome c oxidoreductase (MNXR61040_i), EC 1.1.2.7
   2 H(+) + 2 a reduced cytochrome cL + acetaldehyde ⇌ ethanol + 2 Cytochrome cL  (intracellular)
   Genes: LMHCC_0928

9. (S)-Lactate:NAD+ oxidoreductase (MNXR3215_i), EC 1.1.1.27
   H(+) + NADH(2-) + pyruvate ⇌ (S)-lactate + NAD(+)  (intracellular)
   Genes: LMHCC_0899 or LMHCC_1035 or LMHCC_2433 or MetaCyc_GIW4_1603_MONOMER or MetaCyc_GIW4_936_MONOMER or MetaCyc_GIW4_1071_MONOMER or MetaCyc_GIW4_2478_MONOMER

10. enzyme N6-(dihydrolipoyl)lysine:NAD+ oxidoreductase (MNXR60456_i), EC 1.8.1.4
   H(+) + NADH(2-) + Enzyme N6-(lipoyl)lysine ⇌ dihydrolipoylprotein + NAD(+)  (intracellular)
   Genes: LMHCC_1200 or LMHCC_1572 or LMHCC_1197 or LMHCC_1198 or LMHCC_1199 or LMHCC_1573 or LMHCC_1574 or LMHCC_1575

11. acetyl-CoA:enzyme N6-(dihydrolipoyl)lysine S-acetyltransferase (MNXR15075_i), EC 2.3.1.12
   dihydrolipoylprotein + acetyl-CoA(4-) ⇌ CoA + [Dihydrolipoyllysine-residue acetyltransferase] S-acetyldihydrolipoyllysine  (intracellular)
   Genes: LMHCC_1573 or LMHCC_1200 or LMHCC_1572 or LMHCC_1574 or LMHCC_1575

12. R03270 (MNXR59470_i), EC 1.2.4.1
   H(+) + [Dihydrolipoyllysine-residue acetyltransferase] S-acetyldihydrolipoyllysine + Thiamine diphosphate ⇌ 2-Hydroxyethyl-ThPP + Enzyme N6-(lipoyl)lysine  (intracellular)
   Genes: LMHCC_1574 or LMHCC_1575 or LMHCC_1200 or LMHCC_1572 or LMHCC_1573

13. pyruvate:thiamin diphosphate acetaldehydetransferase (decarboxylating) (MNXR59103_i), EC 1.2.4.1, 2.2.1.6, 4.1.1.1
   H(+) + H(+) + pyruvate + Thiamine diphosphate ⇌ CO(2) + 2-Hydroxyethyl-ThPP  (intracellular)
   Genes: LMHCC_1574 or LMHCC_1575 or LMHCC_0554 or LMHCC_0575 or LMHCC_0576 or LMHCC_1200 or LMHCC_1572 or LMHCC_1573 or MetaCyc_GIW4_1607_MONOMER or MetaCyc_GIW4_1608_MONOMER

14. pyruvate:ferredoxin 2-oxidoreductase (CoA-acetylating) (MNXR56605_i), EC 1.2.7.-, 1.2.7.1
   H(+) + CO(2) + reduced ferredoxin + acetyl-CoA(4-) ⇌ CoA + oxidized ferredoxin + pyruvate  (intracellular)
   Genes: LMHCC_0639 or LMHCC_1163 or LMHCC_1200 or LMHCC_1572 or LMHCC_1573 or LMHCC_1574 or LMHCC_1575 or LMHCC_1801 or MetaCyc_GIW4_1836_MONOMER

15. ATP:pyruvate 2-O-phosphotransferase (MNXR4545_i), EC 2.7.1.40
   pyruvate + ATP ⇌ H(+) + ADP + phosphoenolpyruvate  (intracellular)
   Genes: LMHCC_0999 or LMHCC_0627 or LMHCC_2227 or MetaCyc_GIW4_1035_MONOMER

16. 2-phospho-D-glycerate hydro-lyase (phosphoenolpyruvate-forming) (MNXR1898_i), EC 4.2.1.11
   H2O + phosphoenolpyruvate ⇌ 2-phospho-D-glycerate  (intracellular)
   Genes: LMHCC_0145 or MetaCyc_GIW4_142_MONOMER

17. 2-Phospho-D-glycerate 2,3-phosphomutase (MNXR4195_i), EC 5.4.2.1, 5.4.2.4
   3-phospho-D-glycerate ⇌ 2-phospho-D-glycerate  (intracellular)
   Genes: LMHCC_0144 or LMHCC_0337 or LMHCC_1331 or LMHCC_1715 or LMHCC_2074 or LMHCC_2075 or LMHCC_2122 or LMHCC_2366 or MetaCyc_GIW4_1364_MONOMER or MetaCyc_GIW4_1746_MONOMER or MetaCyc_GIW4_2108_MONOMER or MetaCyc_GIW4_2109_MONOMER or MetaCyc_GIW4_2155_MONOMER or MetaCyc_GIW4_2398_MONOMER or MetaCyc_GIW4_141_MONOMER or MetaCyc_GIW4_351_MONOMER

18. ATP:oxaloacetate carboxy-lyase (transphosphorylating;phosphoenolpyruvate-forming) (MNXR4383_i), EC 4.1.1.49
   CO(2) + ADP + phosphoenolpyruvate ⇌ ATP + oxaloacetate  (intracellular)

19. Acetaldehyde:NAD+ oxidoreductase (MNXR657_i), EC 1.17.1.4, 1.2.1.18, 1.2.1.19, 1.2.1.21, 1.2.1.22, 1.2.1.24, 1.2.1.28, 1.2.1.3, 1.2.1.31, 1.2.1.32, 1.2.1.36, 1.2.1.39, 1.2.1.41, 1.2.1.46, 1.2.1.47, 1.2.1.48, 1.2.1.5, 1.2.1.69, 1.2.1.8, 1.5.1.12
   H2O + acetaldehyde + NAD(+) ⇌ 2 H(+) + NADH(2-) + acetate  (intracellular)
   Genes: MetaCyc_GIW4_1740_MONOMER

20. Acetate:CoA ligase (AMP-forming) (MNXR453_i), EC 6.2.1.1
   diphosphate(3-) + AMP + acetyl-CoA(4-) ⇌ CoA + acetate + ATP  (intracellular)
   Genes: LMHCC_2813 or MetaCyc_GIW4_2858_MONOMER

21. Acetate:CoA ligase (ADP-forming) (MNXR9724_i), EC 6.2.1.13
   CoA + acetate + ATP ⇌ acetyl-CoA(4-) + ADP + phosphate  (intracellular)
   Genes: LMHCC_2813

22. ATP:D-fructose-6-phosphate 1-phosphotransferase (MNXR39694_i), EC 2.7.1.11
   H(+) + D-fructofuranose 1,6-bisphosphate(4-) + ADP ⇌ ATP + beta-D-fructofuranose 6-phosphate(2-)  (intracellular)
   Genes: LMHCC_0998 or LMHCC_1800 or MetaCyc_GIW4_1034_MONOMER

23. D-Fructose-1,6-bisphosphate 1-phosphohydrolase (MNXR39683_i), EC 3.1.3.11
   H2O + D-fructofuranose 1,6-bisphosphate(4-) ⇌ beta-D-fructofuranose 6-phosphate(2-) + phosphate  (intracellular)
   Genes: LMHCC_1800 or LMHCC_0998 or MetaCyc_GIW4_1835_MONOMER

24. alpha-D-Glucose 6-phosphate ketol-isomerase (MNXR35757_i), EC 5.3.1.9
   beta-D-fructofuranose 6-phosphate(2-) ⇌ alpha-D-glucose 6-phosphate(2-)  (intracellular)
   Genes: LMHCC_0232 or MetaCyc_GIW4_228_MONOMER

25. Protein-N(pai)-phosphohistidine:sugar N(pai)-phosphotransferase (MNXR15133_i), EC 2.7.1.69
   2 H(+) + alpha-D-glucose 6-phosphate(2-) + Protein histidine ⇌ D-glucopyranose + Protein N(pi)-phospho-L-histidine  (intracellular)
   Genes: LMHCC_1604

26. Protein-N(pai)-phosphohistidine:sugar N(pai)-phosphotransferase (MNXR15929_i), EC 2.7.1.69
   2 H(+) + arbutin 6-phosphate + Protein histidine ⇌ hydroquinone O-beta-D-glucopyranoside + Protein N(pi)-phospho-L-histidine  (intracellular)
   Genes: LMHCC_1604

27. Protein-N(pai)-phosphohistidine:sugar N(pai)-phosphotransferase (MNXR59641_i), EC 2.7.1.69
   2 H(+) + salicin-6-phosphate + Protein histidine ⇌ salicin + Protein N(pi)-phospho-L-histidine  (intracellular)
   Genes: LMHCC_1604

28. alpha-D-Glucose 1-phosphate 1,6-phosphomutase (MNXR34277_i), EC 5.4.2.10, 5.4.2.2, 5.4.2.5, 5.4.2.6, 5.4.2.8
   alpha-D-glucose 6-phosphate(2-) ⇌ alpha-D-glucose 1-phosphate(2-)  (intracellular)
   Genes: LMHCC_0125 or MetaCyc_GIW4_700_MONOMER or MetaCyc_GIW4_121_MONOMER or MetaCyc_GIW4_1798_MONOMER

29. alpha-D-Glucose 6-phosphate ketol-isomerase (MNXR6501_i), EC 5.1.3.15, 5.3.1.9
   alpha-D-glucose 6-phosphate(2-) ⇌ beta-D-glucose 6-phosphate(2-)  (intracellular)
   Genes: LMHCC_0232

30. D-glucose-6-phosphate aldose-ketose-isomerase (MNXR31472_i), EC 5.3.1.9
   beta-D-fructofuranose 6-phosphate(2-) ⇌ beta-D-glucose 6-phosphate(2-)  (intracellular)
   Genes: LMHCC_0232 or MetaCyc_GIW4_228_MONOMER

31. ATP:beta-D-glucose 6-phosphotransferase (MNXR5673_i), EC 2.7.1.1, 2.7.1.2
   H(+) + beta-D-glucose 6-phosphate(2-) + ADP ⇌ beta-D-glucose + ATP  (intracellular)
   Genes: LMHCC_1232 or MetaCyc_GIW4_1267_MONOMER

32. D-glucose 1-epimerase (MNXR6549_i), EC 5.1.3.3
   beta-D-glucose ⇌ alpha-D-glucose  (intracellular)
   Genes: LMHCC_0124

33. ATP:alpha-D-glucose 6-phosphotransferase (MNXR14890_i), EC 2.7.1.1, 2.7.1.2
   H(+) + alpha-D-glucose 6-phosphate(2-) + ADP ⇌ ATP + alpha-D-glucose  (intracellular)
   Genes: LMHCC_1232

34. alpha-D-Glucose 6-phosphate phosphohydrolase (MNXR14892_i), EC 3.1.3.9
   H2O + alpha-D-glucose 6-phosphate(2-) ⇌ phosphate + alpha-D-glucose  (intracellular)
   Genes: LMHCC_1232

35. Polyphosphate:D-glucose 6-phosphotransferase (MNXR14977_i), EC 2.7.1.63
   an oligophosphate + alpha-D-glucose ⇌ an oligophosphate + alpha-D-glucose 6-phosphate(2-)  (intracellular)
   Genes: LMHCC_1232

36. Polyphosphate:D-glucose 6-phosphotransferase (MNXR14975_i), EC 2.7.1.63
   beta-D-glucose + an oligophosphate ⇌ an oligophosphate + beta-D-glucose 6-phosphate(2-)  (intracellular)
   Genes: LMHCC_1232

37. Arbutin 6-phosphate glucohydrolase (MNXR15930_i), EC 3.2.1.86
   H2O + arbutin 6-phosphate ⇌ hydroquinone + beta-D-glucose 6-phosphate(2-)  (intracellular)
   Genes: LMHCC_1704 or LMHCC_2057 or LMHCC_2095 or LMHCC_2111 or LMHCC_2314 or LMHCC_2362 or LMHCC_2370 or LMHCC_2646 or LMHCC_2762 or MetaCyc_GIW4_2129_MONOMER or MetaCyc_GIW4_2144_MONOMER or MetaCyc_GIW4_2809_MONOMER

38. Salicin 6-phosphate glucohydrolase (MNXR54928_i), EC 3.2.1.86
   H2O + salicin-6-phosphate ⇌ salicyl alcohol + beta-D-glucose 6-phosphate(2-)  (intracellular)
   Genes: LMHCC_1704 or LMHCC_2057 or LMHCC_2095 or LMHCC_2111 or LMHCC_2314 or LMHCC_2362 or LMHCC_2370 or LMHCC_2646 or LMHCC_2762 or MetaCyc_GIW4_2129_MONOMER or MetaCyc_GIW4_2144_MONOMER or MetaCyc_GIW4_2809_MONOMER

39. ADP:D-glucose 6-phosphotransferase (MNXR18585_i), EC 2.7.1.147
   H(+) + AMP + beta-D-glucose 6-phosphate(2-) ⇌ beta-D-glucose + ADP  (intracellular)
   Genes: LMHCC_1232

40. ADP:D-glucose 6-phosphotransferase (MNXR18584_i), EC 2.7.1.147
   H(+) + AMP + alpha-D-glucose 6-phosphate(2-) ⇌ ADP + alpha-D-glucose  (intracellular)
   Genes: LMHCC_1232

41. ADP:D-fructose-6-phosphate 1-phosphotransferase (MNXR39702_i), EC 2.7.1.146
   H(+) + AMP + D-fructofuranose 1,6-bisphosphate(4-) ⇌ ADP + beta-D-fructofuranose 6-phosphate(2-)  (intracellular)
   Genes: LMHCC_0998 or LMHCC_1800

42. ATP:3-phospho-D-glycerate 1-phosphotransferase (MNXR4189_i), EC 2.7.2.3
   3-phosphonato-D-glyceroyl phosphate(4-) + ADP ⇌ 3-phospho-D-glycerate + ATP  (intracellular)
   Genes: LMHCC_0142 or MetaCyc_GIW4_139_MONOMER